One subsystem of SRR9222043.asm1 (Gibbons-Lab/2021_microbiome_course_data), a genome-scale metabolic model of an organism or community that the file does not name: 98 reactions and 72 genes.
The model file names no subsystems; reactions are grouped by the subsystem or pathway that their identifiers have in BiGG, VMH, KEGG or MetaCyc, so a group may be only a fragment of its pathway.

1. 1,3-propanediol dehydrogenase
   3-Hydroxypropanal + H+ + NADPH <-> 1,3-Propanediol + NADP+  (cytosol)

2. Alpha-amylase (periplasm)
   1,4-alpha-D-glucan -> Maltohexaose  (periplasm)
   Genes: k141_184_7

3. Arbutin 6-phosphate glucohydrolase, EC 3.2.1.86
   Arbutin 6-phosphate + H2O -> D-Glucose 6-phosphate + Hydroquinone  (cytosol)
   Genes: k141_178_10 or k141_184_16

4. Phosphoglucomutase, EC 5.4.2.2, 5.4.2.5, 5.4.2.8
   D-Glucose 1-phosphate <-> D-Glucose 6-phosphate  (cytosol)
   Genes: k141_116_146 or k141_141_20 or k141_19_4 or k141_44_10 or k141_56_4

5. Adenosine hydrolase, EC 3.2.2.1, 3.2.2.7, 3.2.2.8
   Adenosine + H2O -> Adenine + D-Ribose  (cytosol)
   Genes: k141_109_66 or k141_19_11

6. Ribokinase, EC 2.7.1.15
   ATP + D-Ribose -> ADP + H+ + Alpha-D-Ribose 5-phosphate  (cytosol)
   Genes: k141_73_7

7. Phosphopentomutase, EC 5.4.2.2, 5.4.2.7
   Alpha-D-Ribose 1-phosphate <-> Alpha-D-Ribose 5-phosphate  (cytosol)
   Genes: k141_141_20 or k141_44_10

8. Ribose 5-phosphate phosphatase
   H2O + Alpha-D-Ribose 5-phosphate -> Phosphate + D-Ribose  (cytosol)
   Genes: k141_166_49 or k141_175_4 or k141_68_42 or k141_82_7

9. Alcohol dehydrogenase (methanol), EC 1.1.1.244
   Methanol + NAD+ <-> Formaldehyde + H+ + NADH  (cytosol)
   Genes: k141_111_7 or k141_164_18

10. Alcohol dehydrogenase (butanol), EC 1.1.1.-
   Butanol + NAD+ <-> Butanal + H+ + NADH  (cytosol)
   Genes: k141_3_15

11. Aldehyde dehydrogenase (butanal, NAD)
   Butanal + H2O + NAD+ -> Butyrate (n-C4:0) + 2 H+ + NADH  (cytosol)

12. Aldehyde dehydrogenase (phenylacetaldehyde, NAD), EC 1.2.1.39, 1.2.1.5
   H2O + NAD+ + Phenylacetaldehyde <-> 2 H+ + NADH + Phenylacetic acid  (cytosol)
   Genes: k141_25_11

13. Allantoate amidohydrolase, EC 3.5.3.9
   Allantoate + 2 H2O + 2 H+ -> CO2 + 2 Ammonium + (-)-Ureidoglycolate  (cytosol)

14. N-acetyl-D-mannosamine kinase, EC 2.7.1.60
   N-Acetyl-D-mannosamine + ATP -> N-Acetyl-D-mannosamine 6-phosphate + ADP + H+  (cytosol)
   Genes: k141_116_64 or k141_80_10

15. N-acetylmannosamine 6-phosphate epimerase, EC 5.1.3.9
   N-Acetyl-D-mannosamine 6-phosphate <-> N-Acetyl-D-glucosamine 6-phosphate  (cytosol)

16. N-acetylglucosamine-6-phosphate deacetylase, EC 3.5.1.25
   N-Acetyl-D-glucosamine 6-phosphate + H2O -> Acetate + D-Glucosamine 6-phosphate  (cytosol)
   Genes: k141_202_4

17. Glucosamine-6-phosphate deaminase, EC 3.5.99.6
   D-Glucosamine 6-phosphate + H2O -> D-Fructose 6-phosphate + Ammonium  (cytosol)
   Genes: k141_3_16

18. D-fructose 6-phosphate phosphatase
   D-Fructose 6-phosphate + H2O -> D-Fructose + Phosphate  (cytosol)
   Genes: k141_166_49 or k141_175_4 or k141_68_42

19. Hexokinase (D-fructose:ATP), EC 2.7.1.1, 2.7.1.4
   ATP + D-Fructose -> ADP + D-Fructose 6-phosphate + H+  (cytosol)
   Genes: k141_116_64 or k141_142_4 or k141_73_7

20. Mannitol-1-phosphate 5-dehydrogenase, EC 1.1.1.17
   D-Mannitol 1-phosphate + NAD+ <-> D-Fructose 6-phosphate + H+ + NADH  (cytosol)

21. Mannose-6-phosphate isomerase, EC 5.3.1.8
   D-Mannose 6-phosphate <-> D-Fructose 6-phosphate  (cytosol)
   Genes: k141_182_11 or k141_81_3

22. Sorbitol-6-phosphate dehydrogenase, EC 1.1.1.140
   NAD+ + D-Sorbitol 6-phosphate <-> D-Fructose 6-phosphate + H+ + NADH  (cytosol)
   Genes: k141_25_9 or k141_8_19

23. 6-phospho-beta-glucosidase
   6-Phospho-beta-D-glucosyl-(1,4)-D-glucose + H2O -> D-Glucose 6-phosphate + D-Glucose  (cytosol)
   Genes: k141_178_10 or k141_184_16 or k141_80_14

24. Cytidine hydrolase, EC 3.2.2.3, 3.2.2.8
   Cytidine + H2O -> Cytosine + D-Ribose  (cytosol)
   Genes: k141_109_66

25. Diacetylchitobiose-6-phosphate hydrolase
   Diacetylchitobiose-6-phosphate + H2O -> N-Acetyl-D-glucosamine 6-phosphate + N-Acetyl-D-glucosamine  (cytosol)

26. Deoxyribokinase, EC 2.7.1.15
   ATP + Deoxyribose -> 2-Deoxy-D-ribose 5-phosphate + ADP + H+  (cytosol)
   Genes: k141_73_7

27. Deoxyribose-phosphate aldolase, EC 4.1.2.4
   2-Deoxy-D-ribose 5-phosphate -> Acetaldehyde + Glyceraldehyde 3-phosphate  (cytosol)

28. Aldehyde dehydrogenase (acetaldehyde, NAD), EC 1.2.1.3, 1.2.1.5
   Acetaldehyde + H2O + NAD+ -> Acetate + 2 H+ + NADH  (cytosol)
   Genes: k141_25_11 or k141_25_44

29. Aldehyde dehydrogenase (acetaldehyde, NADP), EC 1.2.1.-, 1.2.1.4, 1.2.1.5
   Acetaldehyde + H2O + NADP+ -> Acetate + 2 H+ + NADPH  (cytosol)
   Genes: k141_25_11 or k141_25_44

30. Glyceraldehyde-3-phosphate phosphatase
   Glyceraldehyde 3-phosphate + H2O -> D-Glyceraldehyde + Phosphate  (cytosol)
   Genes: k141_116_146

31. Alcohol dehydrogenase (glycerol), EC 1.1.1.21, 1.1.1.72
   D-Glyceraldehyde + H+ + NADH <-> Glycerol + NAD+  (cytosol)
   Genes: k141_111_7 or k141_164_18 or k141_3_15

32. Glycerol dehydrogenase, EC 1.1.1.6
   Glycerol + NAD+ -> Dihydroxyacetone + H+ + NADH  (cytosol)
   Genes: k141_76_9

33. Dihydroxyacetone phosphotransferase, EC 2.7.1.121
   Dihydroxyacetone + Phosphoenolpyruvate -> Dihydroxyacetone phosphate + Pyruvate  (cytosol)
   Genes: k141_194_6 or (k141_194_6 and k141_194_7)

34. Glycerol-3-phosphate dehydrogenase (NADP), EC 1.1.1.94
   Glycerol 3-phosphate + NADP+ <-> Dihydroxyacetone phosphate + H+ + NADPH  (cytosol)
   Genes: k141_194_16

35. Rhamnulose-1-phosphate aldolase, EC 4.1.2.19
   L-Rhamnulose 1-phosphate <-> Dihydroxyacetone phosphate + L-Lactaldehyde  (cytosol)
   Genes: k141_56_13 or k141_56_15

36. Tagatose-bisphosphate aldolase, EC 4.1.2.40
   D-Tagatose 1,6-biphosphate <-> Dihydroxyacetone phosphate + Glyceraldehyde 3-phosphate  (cytosol)
   Genes: k141_196_6 or k141_59_14

37. Lactaldehyde dehydrogenase, EC 1.2.1.22
   H2O + L-Lactaldehyde + NAD+ -> 2 H+ + L-Lactate + NADH  (cytosol)
   Genes: k141_25_11

38. Lacaldehyde reductase (S-propane-1,2-diol forming), EC 1.1.1.77
   H+ + L-Lactaldehyde + NADH <-> (S)-Propane-1,2-diol + NAD+  (cytosol)
   Genes: k141_111_7 or k141_164_18

39. Methylisocitrate lyase, EC 4.1.3.30
   Methylisocitrate <-> Pyruvate + Succinate  (cytosol)

40. D-fructose 1-phosphate phosphatase
   D-Fructose 1-phosphate + H2O -> D-Fructose + Phosphate  (cytosol)
   Genes: k141_166_49 or k141_68_42

41. Beta-fructofuranosidase, EC 3.2.1.26
   H2O + Sucrose 6-phosphate -> D-Fructose + D-Glucose 6-phosphate  (cytosol)
   Genes: k141_0_5 or k141_184_11

42. Fructose-1-phosphate kinase, EC 2.7.1.56
   ATP + D-Fructose 1-phosphate -> ADP + D-Fructose 1,6-bisphosphate + H+  (cytosol)
   Genes: k141_126_52 or k141_196_13

43. Glycerol-2-phosphate phosphatase, EC 3.1.3.19
   Glycerol 2-phosphate + H2O -> Glycerol + Phosphate  (cytosol)
   Genes: k141_116_97

44. Glycerol-3-phosphatase, EC 3.1.3.2, 3.1.3.21
   Glycerol 3-phosphate + H2O -> Glycerol + Phosphate  (cytosol)
   Genes: k141_166_49 or k141_175_4 or k141_82_7

45. A-galactosidase (melibiose), EC 3.2.1.22
   H2O + Melibiose -> D-Galactose + D-Glucose  (cytosol)
   Genes: k141_59_21 or k141_88_18 or k141_88_5

46. Galactokinase, EC 2.7.1.6
   ATP + D-Galactose <-> ADP + Alpha-D-Galactose 1-phosphate + H+  (cytosol)
   Genes: k141_166_14 or k141_45_67

47. Gamma-glutamyl-gamma-aminobutyric acid hydrolase, EC 3.5.1.94
   Gamma-glutamyl-gamma aminobutyric acid + H2O -> 4-Aminobutanoate + L-Glutamate  (cytosol)
   Genes: k141_197_40

48. Gamma glutamyl putrescine synthase, EC 6.3.1.11
   ATP + L-Glutamate + Putrescine -> ADP + Gamma-glutamyl-putrescine + H+ + Phosphate  (cytosol)
   Genes: k141_116_58

49. Gamma glutamyl putrescine oxidase
   Gamma-glutamyl-putrescine + H2O + O2 -> Gamma-glutamyl-gamma-butyraldehyde + Hydrogen peroxide + Ammonium  (cytosol)

50. Galactitol-1-phosphate dehydrogenase, EC 1.1.1.251
   Galactitol 1-phosphate + NAD+ <-> H+ + NADH + D-Tagatose 6-phosphate  (cytosol)
   Genes: k141_111_7

51. Phosphofructokinase, EC 2.7.1.11, 2.7.1.144, 2.7.1.56
   ATP + D-Tagatose 6-phosphate -> ADP + H+ + D-Tagatose 1,6-biphosphate  (cytosol)
   Genes: k141_106_64 or k141_126_52 or k141_196_13

52. Hydroxypyruvate reductase (NADH), EC 1.1.1.26, 1.1.1.29, 1.1.1.81
   H+ + Hydroxypyruvate + NADH -> (R)-Glycerate + NAD+  (cytosol)
   Genes: k141_106_67 or k141_144_25 or k141_197_16

53. Hydroxypyruvate reductase (NADPH), EC 1.1.1.79, 1.1.1.81
   H+ + Hydroxypyruvate + NADPH -> (R)-Glycerate + NADP+  (cytosol)
   Genes: k141_144_25

54. B-galactosidase, EC 3.2.1.108, 3.2.1.23
   H2O + Lactose -> D-Galactose + D-Glucose  (cytosol)
   Genes: k141_111_25 or k141_177_3

55. B-galactosidase, EC 3.2.1.108, 3.2.1.23
   H2O + Lactose -> D-Galactose + D-Glucose  (periplasm)
   Genes: k141_56_6

56. Lyxose isomerase, EC 5.3.1.-
   L-Lyxose -> L-Xylulose  (cytosol)
   Genes: k141_56_14

57. L-xylulokinase, EC 2.7.1.53
   ATP + L-Xylulose -> ADP + H+ + L-Xylulose 5-phosphate  (cytosol)

58. L-xylulose 5-phosphate 3-epimerase, EC 5.-.-.-, 5.1.3.22
   L-Xylulose 5-phosphate -> L-Ribulose 5-phosphate  (cytosol)

59. L-ribulose-phosphate 4-epimerase, EC 5.1.3.4
   L-Ribulose 5-phosphate <-> D-Xylulose 5-phosphate  (cytosol)
   Genes: k141_116_47

60. Maltodextrin glucosidase (maltoheptaose), EC 3.2.1.20
   H2O + Maltoheptaose -> D-Glucose + Maltohexaose  (cytosol)
   Genes: k141_128_48 or k141_184_7 or k141_59_21

61. Maltodextrin glucosidase (maltohexaose), EC 3.2.1.20
   H2O + Maltohexaose -> D-Glucose + Maltopentaose  (cytosol)
   Genes: k141_128_48 or k141_184_7 or k141_59_21

62. Maltodextrin glucosidase (maltopentaose), EC 3.2.1.20, 3.2.1.74
   H2O + Maltopentaose -> D-Glucose + Maltotetraose  (cytosol)
   Genes: k141_128_48 or k141_184_7 or k141_59_21

63. Maltodextrin glucosidase (maltotetraose)
   H2O + Maltotetraose -> D-Glucose + Maltotriose  (cytosol)
   Genes: k141_128_48 or k141_184_7 or k141_59_21

64. Maltodextrin glucosidase (maltotriose), EC 3.2.1.20
   H2O + Maltotriose -> D-Glucose + Maltose  (cytosol)
   Genes: k141_128_48 or k141_184_7 or k141_59_21

65. Maltose trehalose isomerase, EC 5.4.99.16
   Trehalose <-> Maltose  (cytosol)
   Genes: k141_128_48 or k141_184_7

66. Maltodextrin phosphorylase (maltopentaose), EC 2.4.1.1
   Maltopentaose + Phosphate <-> D-Glucose 1-phosphate + Maltotetraose  (cytosol)
   Genes: k141_59_22

67. Maltodextrin phosphorylase (maltohexaose), EC 2.4.1.1
   Maltohexaose + Phosphate <-> D-Glucose 1-phosphate + Maltopentaose  (cytosol)
   Genes: k141_59_22

68. Maltodextrin phosphorylase (maltoheptaose), EC 2.4.1.1
   Maltoheptaose + Phosphate <-> D-Glucose 1-phosphate + Maltohexaose  (cytosol)
   Genes: k141_59_22

69. Maltooligosyltrehalose synthase (maltohexaose)
   Maltohexaose -> Maltotetraosyltrehalose  (cytosol)
   Genes: k141_59_21

70. Maltooligosyltrehalose trehalohydrolase (maltotetraosyltrehalose)
   H2O + Maltotetraosyltrehalose -> Maltotetraose + Trehalose  (cytosol)
   Genes: k141_184_7

71. Maltooligosyltrehalose synthase (maltotetraose)
   Maltotetraose -> Maltosyltrehalose  (cytosol)
   Genes: k141_59_21

72. Maltooligosyltrehalose trehalohydrolase (maltosyltrehalose)
   H2O + Maltosyltrehalose -> Maltose + Trehalose  (cytosol)
   Genes: k141_184_7

73. Maltooligosyltrehalose synthase (maltopentaose)
   Maltopentaose -> Maltotriosyltrehalose  (cytosol)
   Genes: k141_59_21

74. Maltooligosyltrehalose trehalohydrolase (maltotriosyltrehalose)
   H2O + Maltotriosyltrehalose -> Maltotriose + Trehalose  (cytosol)
   Genes: k141_184_7

75. Maltooligosyltrehalose synthase (maltoheptaose)
   Maltoheptaose -> Maltopentaosyltrehalose  (cytosol)
   Genes: k141_59_21

76. Maltooligosyltrehalose trehalohydrolase (maltopentaosyltrehalose)
   H2O + Maltopentaosyltrehalose -> Maltopentaose + Trehalose  (cytosol)
   Genes: k141_184_7

77. 2-Oxobutanoate formate lyase, EC 2.3.1.54
   2-Oxobutanoate + CoA -> Formate + Propanoyl-CoA  (cytosol)
   Genes: k141_178_54 or (k141_178_54 and k141_178_55)

78. 2-methylcitrate synthase, EC 2.3.3.5
   H2O + Oxaloacetate + Propanoyl-CoA -> 2-Methylcitrate + CoA + H+  (cytosol)
   Genes: k141_115_5

79. 2-methylcitrate dehydratase, EC 4.2.1.79
   2-Methylcitrate -> Cis-2-Methylaconitate + H2O  (cytosol)

80. 2-methylisocitrate dehydratase, EC 4.2.1.99
   Cis-2-Methylaconitate + H2O <-> Methylisocitrate  (cytosol)
   Genes: k141_115_6

81. Phosphate acetyltransferase, EC 2.3.1.222, 2.3.1.8
   Phosphate + Propanoyl-CoA -> CoA + Propanoyl phosphate  (cytosol)
   Genes: k141_175_6

82. Propionate kinase, EC 2.7.2.15
   ADP + Propanoyl phosphate <-> ATP + Propionate (n-C3:0)  (cytosol)
   Genes: k141_21_11 or k141_76_17

83. Acetate-CoA ligase (ADP-forming), EC 6.2.1.13
   ATP + CoA + Propionate (n-C3:0) -> ADP + Phosphate + Propanoyl-CoA  (cytosol)

84. Phosphoglycolate phosphatase, EC 3.1.3.18
   2-Phosphoglycolate + H2O -> Glycolate + Phosphate  (cytosol)
   Genes: k141_116_146 or k141_177_5

85. Glycolate oxidase
   2-Demethylmenaquinone 8 + Glycolate -> 2-Demethylmenaquinol 8 + Glyoxylate  (cytosol)

86. Phosphomannomutase, EC 5.4.2.8
   D-Mannose 1-phosphate <-> D-Mannose 6-phosphate  (cytosol)
   Genes: k141_141_20 or k141_44_10 or k141_59_25

87. Mannose 6-phosphate phosphatase
   H2O + D-Mannose 6-phosphate -> D-Mannose + Phosphate  (cytosol)
   Genes: k141_116_146 or k141_166_49 or k141_175_4 or k141_68_42

88. Hexokinase (D-mannose:ATP), EC 2.7.1.1, 2.7.1.7
   ATP + D-Mannose -> ADP + H+ + D-Mannose 6-phosphate  (cytosol)
   Genes: k141_116_64

89. Propane-1,2-diol:NADP+ 1-oxidoreductase, EC 1.1.1
   H+ + D-Lactaldehyde + NADPH -> (R)-Propane-1,2-diol + NADP+  (cytosol)
   Genes: k141_12_19

90. L-rhamnose isomerase, EC 5.3.1.14
   L-Rhamnose <-> L-Rhamnulose  (cytosol)
   Genes: k141_56_14

91. Rhamnulokinase, EC 2.7.1.5
   ATP + L-Rhamnulose -> ADP + H+ + L-Rhamnulose 1-phosphate  (cytosol)
   Genes: k141_56_13

92. Sucrose hydrolyzing enzyme, EC 2.4.1.10, 2.4.1.4, 2.4.1.9, 3.2.1.10, 3.2.1.20, 3.2.1.26, 3.2.1.48
   H2O + Sucrose -> D-Fructose + D-Glucose  (cytosol)
   Genes: k141_0_5 or k141_128_48 or k141_184_11

93. D Tagatose 1 phosphate kinase
   ATP + D-Tagatose-1-phosphate -> ADP + 3 H+ + D-Tagatose 1,6-biphosphate  (cytosol)
   Genes: k141_196_13

94. Trehalose-6-phosphate hydrolase, EC 3.2.1.122, 3.2.1.93
   H2O + Alpha,alpha'-Trehalose 6-phosphate -> D-Glucose 6-phosphate + D-Glucose  (cytosol)
   Genes: k141_128_48

95. UDPglucose 4-epimerase, EC 5.1.3.2
   UDPglucose <-> UDPgalactose  (cytosol)
   Genes: k141_138_10

96. Uridine hydrolase, EC 3.2.2.3
   H2O + Uridine -> D-Ribose + Uracil  (cytosol)
   Genes: k141_109_66

97. 5-dehydro-D-gluconate reductase, EC 1.1.1.69
   5-Dehydro-D-gluconate + H+ + NADPH -> D-Gluconate + NADP+  (cytosol)
   Genes: k141_8_19

98. 5-keto-D-gluconate 5-reductase
   D-Gluconate + NAD+ <-> 5-Dehydro-D-gluconate + H+ + NADH  (cytosol)
   Genes: k141_8_19

Subsystem: Alternate Carbon Metabolism